EMBL GEMs Streptococcus mutans UA159: Sterol Biosynthesis
Organism: Streptococcus mutans UA159
6 reactions and 3 genes.
The model file names no subsystems; reactions are grouped by the subsystem or pathway that their identifiers have in BiGG, VMH, KEGG or MetaCyc, so a group may be only a fragment of its pathway.

- ATP + R Mevalonate => ADP + H+ + R 5 Phosphomevalonate in the cytosol. Mevalonate kinase  atp (EC 2.7.1.36), encoded by NP_720650.1.
- ATP + R 5 Phosphomevalonate => ADP + R 5 Diphosphomevalonate in the cytosol. Phosphomevalonate kinase (EC 2.7.4.2), encoded by NP_721337.1.
- ATP + R 5 Diphosphomevalonate => ADP + CO2 + Isopentenyl diphosphate + Phosphate in the cytosol. Diphosphomevalonate decarboxylase (EC 4.1.1.33), encoded by NP_721336.1.
- CTP + R Mevalonate => CDP + H+ + R 5 Phosphomevalonate in the cytosol. Mevalonate kinase  ctp (EC 2.7.1.36), encoded by NP_720650.1.
- GTP + R Mevalonate => GDP + H+ + R 5 Phosphomevalonate in the cytosol. Mevalonate kinase  gtp (EC 2.7.1.36), encoded by NP_720650.1.
- UTP + R Mevalonate => H+ + UDP + R 5 Phosphomevalonate in the cytosol. Mevalonate kinase  utp (EC 2.7.1.36), encoded by NP_720650.1.